Pyrimidine metabolism in Bacteroides intestinalis
Subsystem of 329854.497 (emmamglass/ProbioticsAndWomensHealth), a genome-scale metabolic model of Bacteroides intestinalis. It holds 64 reactions and 51 genes.
The model file names no subsystems; reactions are grouped by the subsystem or pathway that their identifiers have in BiGG, VMH, KEGG or MetaCyc, so a group may be only a fragment of its pathway.
The model names genes by KEGG entries, such as bis:DXK01_015460. These are probably homologs, not this organism's own genes.

- L-Glutamine + H2CO3 + H2O + 2 ATP => L-Glutamate + Carbamoylphosphate + 2 ADP + Phosphate + 2 H+ in the cytosol. CARBPSYN-RXN (EC 6.3.5.5), encoded by haxi:HAALTHF_04080n or bis:DXK01_015460 or bis:DXK01_001400 or bis:DXK01_015455.
- L-Aspartate + Carbamoylphosphate => Phosphate + H+ + N-Carbamoyl-L-aspartate in the cytosol. ASPCARBTRANS-RXN (EC 2.1.3.2), encoded by bcel:BcellWH2_00057 or bcel:BcellWH2_00056.
- N-Carbamoyl-L-aspartate + H+ <=> H2O + S-Dihydroorotate in the cytosol. Dihydroorotase (EC 3.5.2.3), encoded by bis:DXK01_019700.
- S-Dihydroorotate + NAD <=> Orotate + NADH + H+ in the cytosol. (S)-Dihydroorotate:Nad+ Oxidoreductase (EC 1.3.1.14, 1.3.3.2), encoded by tsu:Tresu_2513 or bis:DXK01_015835.
- PPi + H+ + Orotidylic acid <=> PRPP + Orotate in the cytosol. OPRT (EC 2.4.2.10), encoded by bis:DXK01_002320.
- Uracil + PRPP => PPi + H+ + UMP in the cytosol. UMP diphosphorylase (EC 2.4.2.9), encoded by bcel:BcellWH2_03196 or lrg:LRHM_1404.
- UMP + H2O => Uridine + Phosphate in the cytosol. Rxnqt-4150 (EC 3.1.3.5), encoded by fpla:A4U99_16375 or dun:FDZ78_08885 or actn:L083_1198 or bis:DXK01_001970 or bis:DXK01_009430 or bis:DXK01_008870.
- ITP + Uridine <=> IDP + H+ + UMP in the cytosol. ITP:uridine 5'-phosphotransferase (EC 2.7.1.48), encoded by bis:DXK01_020135 or bis:DXK01_007215.
- ITP + Cytidine <=> CMP + H+ + IDP in the cytosol. ITP:cytidine 5'-phosphotransferase (EC 2.7.1.48), encoded by bis:DXK01_020135 or bis:DXK01_007215.
- Uridine + dUTP <=> H+ + UMP + dUDP in the cytosol. dUTP:uridine 5'-phosphotransferase (EC 2.7.1.48), encoded by bis:DXK01_020135 or bis:DXK01_007215.
- dGTP + Uridine <=> H+ + UMP + dGDP in the cytosol. dGTP:uridine 5'-phosphotransferase (EC 2.7.1.48), encoded by bis:DXK01_020135 or bis:DXK01_007215.
- GTP + Uridine <=> GDP + H+ + UMP in the cytosol. GTP:uridine 5'-phosphotransferase (EC 2.7.1.48), encoded by bis:DXK01_020135 or bis:DXK01_007215.
- UTP + Uridine <=> UDP + H+ + UMP in the cytosol. UTP:uridine 5'-phosphotransferase (EC 2.7.1.48), encoded by bis:DXK01_020135 or bis:DXK01_007215.
- Uridine + dCTP <=> H+ + UMP + dCDP in the cytosol. dCTP:uridine 5'-phosphotransferase (EC 2.7.1.48), encoded by bis:DXK01_020135 or bis:DXK01_007215.
- Uridine + TTP <=> H+ + UMP + dTDP in the cytosol. dTTP:uridine 5'-phosphotransferase (EC 2.7.1.48), encoded by bis:DXK01_020135 or bis:DXK01_007215.
- ATP + Uridine <=> ADP + H+ + UMP in the cytosol. ATP:uridine 5'-phosphotransferase (EC 2.7.1.48), encoded by bis:DXK01_020135 or bis:DXK01_007215.
- dATP + Uridine <=> H+ + UMP + dADP in the cytosol. dATP:uridine 5'-phosphotransferase (EC 2.7.1.48), encoded by bis:DXK01_020135 or bis:DXK01_007215.
- ATP + H+ + UMP <=> ADP + UDP in the cytosol. Ump Kinase (EC 2.7.4.14, 2.7.4.22, 2.7.4.4), encoded by bis:DXK01_022160 or bis:DXK01_009045 or cle:Clole_1142.
- dATP + Cytidine <=> CMP + H+ + dADP in the cytosol. dATP:cytidine 5'-phosphotransferase (EC 2.7.1.48), encoded by bis:DXK01_020135 or bis:DXK01_007215.
- TTP + Cytidine <=> dTDP + CMP + H+ in the cytosol. dTTP:cytidine 5'-phosphotransferase (EC 2.7.1.48), encoded by bis:DXK01_020135 or bis:DXK01_007215.
- ATP + dTDP <=> ADP + TTP in the cytosol. Dtdp Phosphotransferase (EC 2.7.4.6), encoded by bis:DXK01_011505.
- ATP + H+ + dTMP <=> ADP + dTDP in the cytosol. ATP:dTMP phosphotransferase (EC 2.7.4.12, 2.7.4.13, 2.7.4.9), no gene assigned.
- CDP + trdrd <=> dCDP + H2O + trdox in the cytosol. 2'-Deoxycytidine diphosphate:oxidized-thioredoxin 2'-oxidoreductase (EC 1.17.4.1), encoded by bis:DXK01_000140 or rmr:Rmar_2540.
- dCTP + Cytidine <=> CMP + H+ + dCDP in the cytosol. dCTP:cytidine 5'-phosphotransferase (EC 2.7.1.48), encoded by bis:DXK01_020135 or bis:DXK01_007215.
- ATP + H+ + dCMP <=> ADP + dCDP in the cytosol. Cytidylate Kinase (EC 2.7.4.14, 2.7.4.25), encoded by bis:DXK01_022160 or cle:Clole_1142.
- ATP + dCDP <=> ADP + dCTP in the cytosol. Dcdp Phosphotransferase (EC 2.7.4.6), encoded by bis:DXK01_011505.
- CTP + trdrd <=> H2O + dCTP + trdox in the cytosol. 2'-Deoxyuridine 5'-Triphosphate:Oxydized-Thioredoxin 2'-Oxidoreductase (EC 1.17.4.2), encoded by cfm:BJL90_04050.
- trdox + NADPH + H+ <=> trdrd + NADP in the cytosol. Thioredoxin Reductase (Nadph) (EC 1.6.4.5, 1.8.1.9), encoded by mjd:JDM601_2244 or tfa:BW733_11380 or bis:DXK01_011135 or riv:Riv7116_3851 or mpa:MAP_1196 or req:REQ_25220 or daf:Desaf_2502.
- UDP + trdrd <=> dUDP + H2O + trdox in the cytosol. 2'-Deoxyuridine 5'-diphosphate:oxidized-thioredoxin (EC 1.17.4.1), encoded by bis:DXK01_000140 or rmr:Rmar_2540.
- dUTP + Cytidine <=> CMP + H+ + dUDP in the cytosol. dUTP:cytidine 5'-phosphotransferase (EC 2.7.1.48), encoded by bis:DXK01_020135 or bis:DXK01_007215.
- ATP + dUDP <=> ADP + dUTP in the cytosol. Dudp Phosphotransferase (EC 2.7.4.6), encoded by bis:DXK01_011505.
- dUTP + H2O => PPi + 2 H+ + dUMP in the cytosol. Dutp Pyrophosphatase (EC 3.6.1.19, 3.6.1.23), encoded by bis:DXK01_003070 or bcel:BcellWH2_02799 or bun:Bun01g_36390.
- dUMP + 5-10-Methylenetetrahydrofolate => dTMP + Dihydrofolate in the cytosol. 5,10-Methylenetetrahydrofolate:dUMP C-methyltransferase (EC 2.1.1.45), encoded by bis:DXK01_022075.
- H2O + dTMP => Thymidine + Phosphate in the cytosol. 5'-nucleotidase (dTMP) (EC 3.1.3.35, 3.1.3.5), encoded by fpla:A4U99_16375 or dun:FDZ78_08885 or actn:L083_1198 or bis:DXK01_001970 or bis:DXK01_009430 or bis:DXK01_008870.
- Thymidine + ATP <=> dTMP + ADP + H+ in the cytosol. ATP:thymidine 5'-phosphotransferase (EC 2.7.1.21), encoded by bis:DXK01_008850.
- H2O + dUMP => Deoxyuridine + Phosphate in the cytosol. 5'-Nucleotidase (Dump) (EC 3.1.3.5), encoded by fpla:A4U99_16375 or dun:FDZ78_08885 or actn:L083_1198 or bis:DXK01_001970 or bis:DXK01_009430 or bis:DXK01_008870.
- ATP + Deoxyuridine <=> ADP + H+ + dUMP in the cytosol. ATP:deoxyuridine 5'-phosphotransferase (EC 2.7.1.21), encoded by bis:DXK01_008850.
- H2O + H+ + dCMP <=> NH3 + dUMP in the cytosol. Dcmp Aminohydrolase (EC 3.5.4.12), encoded by bis:DXK01_010425.
- Phosphate + Deoxyuridine <=> Uracil + deoxyribose-1-phosphate in the cytosol. deoxyuridine:orthophosphate 2-deoxy-D-ribosyltransferase (EC 2.4.2.1, 2.4.2.23, 2.4.2.3), encoded by bis:DXK01_014890 or bis:DXK01_012375.
- Phosphate + Uridine <=> Uracil + Ribose 1-phosphate in the cytosol. Uridine:Phosphate Alpha-D-Ribosyltransferase (EC 2.4.2.2, 2.4.2.3), encoded by bis:DXK01_012375.
- H2O + H+ + Deoxycytidine <=> NH3 + Deoxyuridine in the cytosol. Deoxycytidine aminohydrolase (EC 3.5.4.14, 3.5.4.5), encoded by bis:DXK01_014690.
- UTP + trdrd <=> H2O + dUTP + trdox in the cytosol. 2'-Deoxyuridine 5'-Triphosphate:Oxydized-Thioredoxin 2'-Oxidoreductase (EC 1.17.4.2), encoded by cfm:BJL90_04050.
- dGTP + Cytidine <=> CMP + H+ + dGDP in the cytosol. dGTP:cytidine 5'-phosphotransferase (EC 2.7.1.48), encoded by bis:DXK01_020135 or bis:DXK01_007215.
- H2O + H+ + Cytidine <=> NH3 + Uridine in the cytosol. Cytidine Deaminase (EC 3.5.4.5), encoded by bis:DXK01_014690.
- O2 + S-Dihydroorotate => H2O2 + Orotate in the cytosol. Dihydroorotate Dehydrogenase (Ambiguous) (EC 1.3.3.1, 1.3.98.1), encoded by bis:DXK01_014385 or ldb:Ldb1530.
- dCMP + H2O => Deoxycytidine + Phosphate in the cytosol. 5'-Nucleotidase (Dcmp) (EC 3.1.3.-, 3.1.3.5), encoded by fpla:A4U99_16375 or dun:FDZ78_08885 or actn:L083_1198 or bis:DXK01_001970 or bis:DXK01_009430 or bis:DXK01_008870.
- CMP + H2O => Cytidine + Phosphate in the cytosol. Cytidine-5'-Monophosphate Phosphohydrolase (EC 3.1.3.5, 3.1.3.91), encoded by fpla:A4U99_16375 or dun:FDZ78_08885 or actn:L083_1198 or bis:DXK01_001970 or bis:DXK01_009430 or bis:DXK01_008870.
- UTP + Cytidine <=> UDP + CMP + H+ in the cytosol. UTP:cytidine 5'-phosphotransferase (EC 2.7.1.48), encoded by bis:DXK01_020135 or bis:DXK01_007215.
- ATP + Cytidine <=> ADP + CMP + H+ in the cytosol. ATP:cytidine 5'-phosphotransferase (EC 2.7.1.-, 2.7.1.213, 2.7.1.48), encoded by bis:DXK01_020135 or bis:DXK01_007215.
- GTP + Cytidine <=> GDP + CMP + H+ in the cytosol. GTP:cytidine 5'-phosphotransferase (EC 2.7.1.-, 2.7.1.48), encoded by bis:DXK01_020135 or bis:DXK01_007215.
- ATP + CMP + H+ <=> ADP + CDP in the cytosol. Cytidylate Kinase (EC 2.7.4.14, 2.7.4.25), encoded by bis:DXK01_022160 or cle:Clole_1142.
- ATP + CDP <=> ADP + CTP in the cytosol. ATP:CDP phosphotransferase (EC 2.7.4.6), encoded by bis:DXK01_011505.
- Orotidylic acid + H+ => CO2 + UMP in the cytosol. ODCase (EC 4.1.1.23), encoded by bis:DXK01_010085.
- ATP + UDP <=> ADP + UTP in the cytosol. ATP:UDP phosphotransferase (EC 2.7.4.6), encoded by bis:DXK01_011505.
- H2O + ATP + L-Glutamine + UTP => ADP + Phosphate + L-Glutamate + CTP + 2 H+ in the cytosol. CTP synthase (EC 6.3.4.2), encoded by bis:DXK01_018105 or hhm:BN341_18130.
- ATP + NH3 + UTP => ADP + Phosphate + CTP + 2 H+ in the cytosol. Utp:Ammonia Ligase (Adp-Forming) (EC 6.3.4.2), encoded by bis:DXK01_018105 or hhm:BN341_18130.
- 2'-Deoxy-5-hydroxymethylcytidine-5'-diphosphate + ATP <=> 2'-Deoxy-5-hydroxymethylcytidine-5'-triphosphate + ADP in the cytosol. Atp:2'-Deoxy-5-Hydroxymethylcytidine-5'-Diphosphate Phosphotransferase (EC 2.7.4.6), encoded by bis:DXK01_011505.
- 2',3'-Cyclic UMP + H2O <=> 3'-UMP + H+ in the cytosol. 2',3'-Cyclic UMP 3'-nucleotidohydrolase (EC 3.1.4.16), encoded by bis:DXK01_018740.
- H2O + 3'-UMP => Phosphate + Uridine in the cytosol. 3'-nucleotidase (3'-UMP) (EC 3.1.3.6), encoded by bis:DXK01_018740.
- 2',3'-Cyclic CMP + H2O <=> 3'-CMP + H+ in the cytosol. 2',3'-Cyclic CMP 3'-nucleotidohydrolase (EC 3.1.4.16), encoded by bis:DXK01_018740.
- H2O + 3'-CMP => Phosphate + Cytidine in the cytosol. 3'-nucleotidase (3'-cMP) (EC 3.1.3.6), encoded by bis:DXK01_018740.
- H2O + CMP <=> Cytosine + alpha-D-Ribose 5-phosphate in the cytosol. Cytidine-5'-Monophosphate Phosphoribohydrolase (EC 3.2.2.10), encoded by mve:X875_5280.
- H2O + H+ + Cytosine => NH3 + Uracil in the cytosol. Cytosine aminohydrolase (EC 3.5.4.1), encoded by loki:Lokiarch_40350.
- 5-Methylcytosine + H2O + H+ <=> Thymine + NH3 in the cytosol. 5-Methylcytosine aminohydrolase (EC 3.5.4.1), encoded by loki:Lokiarch_40350.